A KEGG organism pathway
Organism: Shewanella sp. WE21 (Prokaryotes > Bacteria > other Gammaproteobacteria > Shewanella)
Derived from the reference map by orthology, which does not show that the pathway is active here.

Genes
- mutS (CKQ84_14395): DNA mismatch repair protein MutS [K03555]
- CKQ84_04540: DNA mismatch repair endonuclease MutL [K03572]
- mutH (CKQ84_01655): DNA mismatch repair endonuclease MutH [K03573]
- CKQ84_05125: DNA helicase II [K03657; EC 5.6.2.4]
- CKQ84_23000: exodeoxyribonuclease I [K01141; EC 3.1.11.1]
- CKQ84_15105: exodeoxyribonuclease VII large subunit [K03601; EC 3.1.11.6]
- CKQ84_00915: exodeoxyribonuclease VII small subunit [K03602; EC 3.1.11.6]
- recJ (CKQ84_03250): single-stranded-DNA-specific exonuclease RecJ [K07462; EC 3.1.-.-]
- CKQ84_11215: single-stranded DNA-binding protein [K03111]
- CKQ84_00435: DNA polymerase III subunit alpha [K02337; EC 2.7.7.7]
- CKQ84_07735: DNA polymerase III subunit beta [K02338; EC 2.7.7.7]
- CKQ84_17460: DNA polymerase III subunit gamma/tau [K02343; EC 2.7.7.7]
- holA (CKQ84_13475): DNA polymerase III subunit delta [K02340; EC 2.7.7.7]
- holB (CKQ84_21145): DNA polymerase III subunit delta' [K02341; EC 2.7.7.7]
- CKQ84_17075: DNA polymerase III subunit epsilon [K02342; EC 2.7.7.7]
- CKQ84_18580: DNA polymerase III subunit epsilon [K02342; EC 2.7.7.7]
- CKQ84_20605: DNA polymerase III subunit epsilon [K02342; EC 2.7.7.7]
- CKQ84_14475: DNA polymerase III subunit chi [K02339; EC 2.7.7.7]
- ligA (CKQ84_17035): DNA ligase (NAD(+)) LigA [K01972; EC 6.5.1.2]
- CKQ84_06155: DNA adenine methylase [K06223; EC 2.1.1.72]
- CKQ84_22195: DNA methylase [K06223; EC 2.1.1.72]

The pathway described above: Mismatch repair - Shewanella sp. WE21
KEGG pathway shew03430
Class: Genetic Information Processing > Replication and repair
